Pentose phosphate pathway in an organism or community that the file does not name
Subsystem of lane121s003958_shovill (franciscozorrilla/soil_auxo), a genome-scale metabolic model of an organism or community that the file does not name. It holds 12 reactions and 12 genes.
The model file names no subsystems; reactions are grouped by the subsystem or pathway that their identifiers have in BiGG, VMH, KEGG or MetaCyc, so a group may be only a fragment of its pathway.

1. 2-dehydro-3-deoxy-phosphogluconate aldolase, EC 4.1.2.14, 4.1.2.55
   2-Dehydro-3-deoxy-D-gluconate 6-phosphate -> Glyceraldehyde 3-phosphate + Pyruvate  (cytosol)
   Genes: contig00005_139

2. Transaldolase, EC 2.2.1.2
   Glyceraldehyde 3-phosphate + Sedoheptulose 7-phosphate <-> D-Erythrose 4-phosphate + D-Fructose 6-phosphate  (cytosol)
   Genes: contig00001_308

3. Sedoheptulose 1,7-bisphosphate D-glyceraldehyde-3-phosphate-lyase, EC 4.1.2.13
   Sedoheptulose 1,7-bisphosphate <-> Dihydroxyacetone phosphate + D-Erythrose 4-phosphate  (cytosol)

4. Transketolase, EC 2.2.1.1
   D-Erythrose 4-phosphate + D-Xylulose 5-phosphate <-> D-Fructose 6-phosphate + Glyceraldehyde 3-phosphate  (cytosol)
   Genes: contig00003_104

5. Transketolase, EC 2.2.1.1
   Alpha-D-Ribose 5-phosphate + D-Xylulose 5-phosphate <-> Glyceraldehyde 3-phosphate + Sedoheptulose 7-phosphate  (cytosol)
   Genes: contig00003_104

6. Phosphofructokinase (s7p), EC 2.7.1.11
   ATP + Sedoheptulose 7-phosphate -> ADP + H+ + Sedoheptulose 1,7-bisphosphate  (cytosol)
   Genes: contig00001_410

7. Glucose 6-phosphate dehydrogenase, EC 1.1.1.363, 1.1.1.49
   D-Glucose 6-phosphate + NADP+ <-> 6-phospho-D-glucono-1,5-lactone + H+ + NADPH  (cytosol)
   Genes: contig00004_324

8. 6-phosphogluconolactonase, EC 3.1.1.31
   6-phospho-D-glucono-1,5-lactone + H2O -> 6-Phospho-D-gluconate + H+  (cytosol)
   Genes: contig00007_91

9. Phosphogluconate dehydrogenase, EC 1.1.1.351, 1.1.1.44
   6-Phospho-D-gluconate + NADP+ -> CO2 + NADPH + D-Ribulose 5-phosphate  (cytosol)
   Genes: contig00001_76 or contig00002_160 or contig00014_14

10. Ribulose 5-phosphate 3-epimerase, EC 5.1.3.1
   D-Ribulose 5-phosphate <-> D-Xylulose 5-phosphate  (cytosol)
   Genes: contig00002_212

11. Ribose-5-phosphate isomerase, EC 5.3.1.6
   Alpha-D-Ribose 5-phosphate <-> D-Ribulose 5-phosphate  (cytosol)
   Genes: contig00001_301

12. Glucose 6 phosphate isomerase, EC 5.1.3.15, 5.3.1.9
   D-Glucose 6-phosphate <-> Beta D glucose 6 phosphate  (cytosol)
   Genes: contig00003_101

Genes: contig00005_139, contig00004_324, contig00003_101, contig00001_76, contig00002_160, contig00014_14, contig00001_410, contig00007_91, contig00002_212, contig00001_301, contig00001_308, contig00003_104